One subsystem of Bifidobacterium_bifidum (ChildrenGutMicrobialGEMs), a genome-scale metabolic model of Bifidobacterium bifidum: 9 reactions.

1. beta-D-Glucose-6-phosphate:NADP+ 1-oxoreductase, EC 1.1.1.49
   NADP + beta-D-Glucose 6-phosphate ⇌ H+ + NADPH + 6-phospho-D-glucono-1-5-lactone  (cyrosol)

2. 6-Phospho-D-glucono-1,5-lactone lactonohydrolase, EC 3.1.1.31
   H2O + 6-phospho-D-glucono-1-5-lactone → H+ + 6-Phospho-D-gluconate  (cyrosol)

3. 6-Phospho-D-gluconate:NADP+ 2-oxidoreductase (decarboxylating), EC 1.1.1.44
   NADP + 6-Phospho-D-gluconate → CO2 + NADPH + D-Ribulose5-phosphate  (cyrosol)

4. D-Ribulose-5-phosphate 3-epimerase, EC 5.1.3.1
   D-Ribulose5-phosphate ⇌ D-Xylulose5-phosphate  (cyrosol)

5. Sedoheptulose-7-phosphate:D-glyceraldehyde-3-phosphate, EC 2.2.1.1
   Glyceraldehyde3-phosphate + Sedoheptulose7-phosphate ⇌ D-Xylulose5-phosphate + ribose-5-phosphate  (cyrosol)

6. ATP:D-ribose-5-phosphate pyrophosphotransferase, EC 2.7.6.1
   ATP + ribose-5-phosphate ⇌ AMP + PRPP  (cyrosol)

7. D-Ribose-5-phosphate ketol-isomerase, EC 5.3.1.6
   ribose-5-phosphate ⇌ D-Ribulose5-phosphate  (cyrosol)

8. D-Xylulose 5-phosphate D-glyceraldehyde-3-phosphate-lyase, EC 4.1.2.22
   H+ + Phosphate + D-Xylulose5-phosphate → Acetylphosphate + H2O + Glyceraldehyde3-phosphate  (cyrosol)

9. Sedoheptulose-7-phosphate:D-glyceraldehyde-3-phosphate, EC 2.2.1.2
   Glyceraldehyde3-phosphate + Sedoheptulose7-phosphate ⇌ D-Erythrose4-phosphate + D-fructose-6-phosphate  (cyrosol)

Subsystem: Pentose phosphate pathway